Riboflavin metabolism in Homo sapiens
Subsystem of blankName (saracardoso/Metabolic_Models), a genome-scale metabolic model of Homo sapiens. It holds 6 reactions and 13 genes.

1. MAR06509, EC 3.6.1.9, 3.6.1.18
   FAD + H2O → AMP + FMN + 2 H+  (cytosol)
   Genes: ENPP3 or ENPP1
   Evidence: PMID 11579996, 11946484, 1315502, 5636362, 8881717, 9211338
   Rhea 13890, 13889; KEGG R00160; MetaNetX MNXR99209 Closed in the default model.

2. MAR06507, EC 3.1.3.2
   FMN + H2O → Pi + riboflavin  (cytosol)
   Genes: ACP3 or ACP5 or ACP4 or ACP1 or PXYLP1 or ACP6 or ACP7
   Evidence: PMID 12623014, 14630025
   Rhea 35588, 35587; KEGG R00548; MetaNetX MNXR95393

3. MAR06506, EC 2.7.1.26
   ATP + riboflavin → ADP + FMN + H+  (cytosol)
   Genes: RFK
   Evidence: PMID 12623014, 14630025
   Rhea 14358, 14357; KEGG R00549; MetaNetX MNXR103429

4. MAR06508, EC 2.7.7.2
   ATP + FMN + H+ → FAD + PPi  (cytosol)
   Genes: FLAD1 or LENEP
   Evidence: PMID 16643857, 2157358, 6298797
   Rhea 17238, 17237; KEGG R00161; MetaNetX MNXR95501 Closed in the default model.

5. MAR06510, EC 1.5.1.38
   FAD + H+ + NADH → FADH2 + NAD+  (cytosol)
   Evidence: PMID 10620517
   KEGG R09748; MetaNetX MNXR99215 Closed in the default model.

6. MAR06511, EC 1.5.1.30
   FAD + H+ + NADPH → FADH2 + NADP+  (cytosol)
   Genes: BLVRB
   Evidence: PMID 10620517
   KEGG R09520; MetaNetX MNXR99216

Genes: RFK, ACP3, ACP5, ACP4, ACP1, PXYLP1, ACP6, ACP7, FLAD1, LENEP, ENPP3, ENPP1, BLVRB